Fatty acid activation in an organism or community that the file does not name
Subsystem of SRR9206330.asm1 (Gibbons-Lab/2021_microbiome_course_data), a genome-scale metabolic model of an organism or community that the file does not name. It holds 7 reactions and 6 genes.
The model file names no subsystems; reactions are grouped by the subsystem or pathway that their identifiers have in BiGG, VMH, KEGG or MetaCyc, so a group may be only a fragment of its pathway.

1. Fatty acid  CoA ligase  hexadecanoate, EC 6.2.1.3
   ATP + CoA + Hexadecanoate (n-C16:0) -> AMP + Palmitoyl-CoA (n-C16:0CoA) + Diphosphate  (cytosol)
   Genes: k141_158_12 or k141_190_33 or k141_202_49 or k141_277_23 or k141_57_66 or k141_75_91

2. Fatty acid  CoA ligase  hexadecenoate
   ATP + CoA + Hexadecenoate (n-C16:1) -> AMP + Hexadecenoyl-CoA (n-C16:1CoA) + Diphosphate  (cytosol)
   Genes: k141_158_12 or k141_190_33 or k141_202_49 or k141_277_23 or k141_57_66 or k141_75_91

3. Fatty acid  CoA ligase  octadecanoate, EC 6.2.1.3
   ATP + CoA + Octadecanoate (n-C18:0) -> AMP + Diphosphate + Stearoyl-CoA (n-C18:0CoA)  (cytosol)
   Genes: k141_158_12 or k141_190_33 or k141_202_49 or k141_57_66 or k141_75_91

4. Fatty acid  CoA ligase  octadecenoate
   ATP + CoA + Octadecenoate (n-C18:1) -> AMP + Octadecenoyl-CoA (n-C18:1CoA) + Diphosphate  (cytosol)
   Genes: k141_158_12 or k141_190_33 or k141_202_49 or k141_277_23 or k141_57_66 or k141_75_91

5. Fatty-acid--CoA ligase
   ATP + CoA + Vaccenic acid -> AMP + Diphosphate + Vaccenyl coenzyme A  (cytosol)
   Genes: k141_158_12 or k141_202_49 or k141_57_66

6. Linoleic acid:CoA ligase (AMP-forming), EC 6.2.1.3
   ATP + CoA + Linoleic acid (all cis C18:2) n-6 -> AMP + Linoleic coenzyme A + Diphosphate  (cytosol)
   Genes: k141_158_12 or k141_190_33 or k141_202_49 or k141_57_66 or k141_75_91

7. Fatty-acid--CoA ligase (octanoate), EC 6.2.1.3
   ATP + CoA + Octanoate (n-C8:0) -> AMP + Octanoyl-CoA (n-C8:0CoA) + Diphosphate  (cytosol)
   Genes: k141_158_12 or k141_190_33 or k141_202_49 or k141_57_66 or k141_75_91

Genes: k141_158_12, k141_190_33, k141_202_49, k141_277_23, k141_57_66, k141_75_91